One subsystem of output (mishakula-group/BioEMMA_article), a genome-scale metabolic model of an organism or community that the file does not name: 44 reactions and 12 genes.

1. Succinate:CoA ligase (ADP-forming), EC 6.2.1.5
   ATP + CoA + Succinate <=> Phosphate + ADP + Succinyl-CoA  (cytosol)
   Genes: GJPNBCKF_03643 and GJPNBCKF_03644

2. Succinyl-CoA:acetyl-CoA C-acyltransferase, EC 2.3.1.16
   CoA + 3-Oxoadipyl-CoA => Acetyl-CoA + Succinyl-CoA  (cytosol)
   Genes: GJPNBCKF_00898 or GJPNBCKF_00947 or GJPNBCKF_01068 or GJPNBCKF_03123 or GJPNBCKF_03967

3. (S)-3-Hydroxybutanoyl-CoA:NAD+ oxidoreductase, EC 1.1.1.35
   NAD + (S)-3-Hydroxybutyryl-CoA <=> H+ + NADH + Acetoacetyl-CoA  (cytosol)
   Genes: (GJPNBCKF_01067 or GJPNBCKF_03124) and GJPNBCKF_03969

4. Itaconate:CoA ligase (ADP-forming), EC 6.2.1.5
   H+ + ATP + CoA + Itaconate <=> Phosphate + ADP + Itaconyl-CoA  (cytosol)
   Genes: GJPNBCKF_03643 and GJPNBCKF_03644

5. 3-Hydroxypropionyl-CoA hydro-lyase, EC 4.2.1.17
   3-Hydroxypropanoyl-CoA <=> H2O + Acrylyl-CoA  (cytosol)
   Genes: (GJPNBCKF_01067 or GJPNBCKF_03124) and (GJPNBCKF_03970 or GJPNBCKF_03971)

6. 3-Hydroxyisopentyl-CoA hydro-lyase, EC 4.2.1.17
   3-Hydroxyisovaleryl-CoA <=> H2O + H+ + Dimethylacryloyl-CoA  (cytosol)
   Genes: (GJPNBCKF_01067 or GJPNBCKF_03124) and (GJPNBCKF_03970 or GJPNBCKF_03971)

7. (S)-3-Hydroxydodecanoyl-CoA hydro-lyase, EC 4.2.1.17
   (S)-3-Hydroxydodecanoyl-CoA <=> H2O + (2E)-Dodecenoyl-CoA  (cytosol)
   Genes: (GJPNBCKF_01067 or GJPNBCKF_03124) and (GJPNBCKF_03970 or GJPNBCKF_03971)

8. (2S,3S)-3-Hydroxy-2-methylbutanoyl-CoA hydro-liase, EC 4.2.1.17
   2-methyl-3-hydroxy-butyryl-CoA <=> H2O + Tiglyl-CoA  (cytosol)
   Genes: (GJPNBCKF_01067 or GJPNBCKF_03124) and (GJPNBCKF_03970 or GJPNBCKF_03971)

9. Enoyl-CoA-hydratase-1, EC 4.2.1.17
   H2O + H+ + Tiglyl-CoA <=> 3-Hydroxy-2-methyl-butyryl-CoA  (cytosol)
   Genes: (GJPNBCKF_01067 or GJPNBCKF_03124) and (GJPNBCKF_03970 or GJPNBCKF_03971)

10. (S)-3-Hydroxyisobutyryl-CoA hydro-lyase, EC 4.2.1.17
   H2O + Methacrylyl-CoA <=> (S)-3-Hydroxyisobutyryl-CoA  (cytosol)
   Genes: (GJPNBCKF_01067 or GJPNBCKF_03124) and (GJPNBCKF_03970 or GJPNBCKF_03971)

11. (S)-3-Hydroxyhexadecanoyl-CoA:NAD+ oxidoreductase, EC 1.1.1.35
   NAD + (S)-3-Hydroxyhexadecanoyl-CoA <=> H+ + NADH + 3-Oxopalmitoyl-CoA  (cytosol)
   Genes: (GJPNBCKF_01067 or GJPNBCKF_03124) and GJPNBCKF_03969

12. (S)-3-Hydroxyhexadecanoyl-CoA hydro-lyase, EC 4.2.1.17
   (S)-3-Hydroxyhexadecanoyl-CoA <=> H2O + (2E)-Hexadecenoyl-CoA  (cytosol)
   Genes: (GJPNBCKF_01067 or GJPNBCKF_03124) and (GJPNBCKF_03970 or GJPNBCKF_03971)

13. (S)-3-Hydroxydodecanoyl-CoA:NAD+ oxidoreductase, EC 1.1.1.35
   NAD + (S)-3-Hydroxydodecanoyl-CoA <=> H+ + NADH + 3-Oxododecanoyl-CoA  (cytosol)
   Genes: (GJPNBCKF_01067 or GJPNBCKF_03124) and GJPNBCKF_03969

14. (S)-Hydroxydecanoyl-CoA:NAD+ oxidoreductase, EC 1.1.1.35
   NAD + (S)-Hydroxydecanoyl-CoA <=> H+ + NADH + 3-Oxodecanoyl-CoA  (cytosol)
   Genes: (GJPNBCKF_01067 or GJPNBCKF_03124) and GJPNBCKF_03969

15. (S)-Hydroxydecanoyl-CoA hydro-lyase, EC 4.2.1.17
   (S)-Hydroxydecanoyl-CoA <=> H2O + (2E)-Decenoyl-CoA  (cytosol)
   Genes: (GJPNBCKF_01067 or GJPNBCKF_03124) and (GJPNBCKF_03970 or GJPNBCKF_03971)

16. (S)-Hydroxyoctanoyl-CoA:NAD+ oxidoreductase, EC 1.1.1.35
   NAD + (S)-Hydroxyoctanoyl-CoA <=> H+ + NADH + 3-Oxooctanoyl-CoA  (cytosol)
   Genes: (GJPNBCKF_01067 or GJPNBCKF_03124) and GJPNBCKF_03969

17. (S)-Hydroxyoctanoyl-CoA hydro-lyase, EC 4.2.1.17
   (S)-Hydroxyoctanoyl-CoA <=> H2O + (2E)-Octenoyl-CoA  (cytosol)
   Genes: (GJPNBCKF_01067 or GJPNBCKF_03124) and (GJPNBCKF_03970 or GJPNBCKF_03971)

18. (S)-Hydroxyhexanoyl-CoA:NAD+ oxidoreductase, EC 1.1.1.35
   NAD + (S)-Hydroxyhexanoyl-CoA <=> H+ + NADH + 3-Oxohexanoyl-CoA  (cytosol)
   Genes: (GJPNBCKF_01067 or GJPNBCKF_03124) and GJPNBCKF_03969

19. (S)-Hydroxyhexanoyl-CoA hydro-lyase, EC 4.2.1.17
   (S)-Hydroxyhexanoyl-CoA <=> H2O + (2E)-Hexenoyl-CoA  (cytosol)
   Genes: (GJPNBCKF_01067 or GJPNBCKF_03124) and (GJPNBCKF_03970 or GJPNBCKF_03971)

20. 3alpha,7alpha,24-trihydroxy-5beta-cholestanoyl-CoA:NAD+ oxidoreductase, EC 1.1.1.35
   NAD + 3alpha,7alpha,24-Trihydroxy-5beta-cholestanoyl-CoA <=> H+ + NADH + 3alpha,7alpha-Dihydroxy-5beta-24-oxocholestanoyl-CoA  (cytosol)
   Genes: (GJPNBCKF_01067 or GJPNBCKF_03124) and GJPNBCKF_03969

21. 3alpha,7alpha,12alpha,24-tetrahydroxy-5beta-cholestanoyl-CoA:NAD+ oxidoreductase, EC 1.1.1.35
   NAD + 3alpha,7alpha,12alpha,24-Tetrahydroxy-5beta-cholestanoyl-CoA <=> H+ + NADH + 3alpha,7alpha,12alpha-Trihydroxy-5beta-24-oxocholestanoyl-CoA  (cytosol)
   Genes: (GJPNBCKF_01067 or GJPNBCKF_03124) and GJPNBCKF_03969

22. 3alpha,7alpha,12alpha,24-tetrahydroxy-5beta-cholestanoyl-CoA:NAD+ oxidoreductase, EC 1.1.1.35
   NAD + (24R,25R)-3alpha,7alpha,12alpha,24-Tetrahydroxy-5beta-cholestan-26- oyl-CoA <=> H+ + NADH + 3alpha,7alpha,12alpha-Trihydroxy-5beta-24-oxocholestanoyl-CoA  (cytosol)
   Genes: (GJPNBCKF_01067 or GJPNBCKF_03124) and GJPNBCKF_03969

23. (3S)-3-Hydroxyacyl-CoA:NAD+ oxidoreductase, EC 1.1.1.35
   NAD + (Hydroxymethylphenyl)succinyl-CoA <=> H+ + NADH + Benzoylsuccinyl-CoA  (cytosol)
   Genes: (GJPNBCKF_01067 or GJPNBCKF_03124) and GJPNBCKF_03969

24. cis-2-Methyl-5-isopropylhexa-2,5-dienoyl-CoA hydro-lyase, EC 4.2.1.17
   H2O + cis-2-Methyl-5-isopropylhexa-2,5-dienoyl-CoA <=> 3-Hydroxy-2,6-dimethyl-5-methylene-heptanoyl-CoA  (cytosol)
   Genes: (GJPNBCKF_01067 or GJPNBCKF_03124) and (GJPNBCKF_03970 or GJPNBCKF_03971)

25. trans-2-Methyl-5-isopropylhexa-2,5-dienoyl-CoA hydro-lyase, EC 4.2.1.17
   H2O + trans-2-Methyl-5-isopropylhexa-2,5-dienoyl-CoA <=> 3-Hydroxy-2,6-dimethyl-5-methylene-heptanoyl-CoA  (cytosol)
   Genes: (GJPNBCKF_01067 or GJPNBCKF_03124) and (GJPNBCKF_03970 or GJPNBCKF_03971)

26. (S)-3-hydroxyacyl-CoA:NAD+ oxidoreductase, EC 1.1.1.35
   H+ + NADH + 3-Oxoadipyl-CoA => NAD + (3S)-3-Hydroxyadipyl-CoA  (cytosol)
   Genes: (GJPNBCKF_01067 or GJPNBCKF_03124) and GJPNBCKF_03969

27. (3S)-3-hydroxyacyl-CoA hydro-lyase, EC 4.2.1.17
   H2O + 5-Carboxy-2-pentenoyl-CoA <=> H+ + (3S)-3-Hydroxyadipyl-CoA  (cytosol)
   Genes: (GJPNBCKF_01067 or GJPNBCKF_03124) and (GJPNBCKF_03970 or GJPNBCKF_03971)

28. (3S)-3-Hydroxyacyl-CoA:NAD+ oxidoreductase, EC 1.1.1.35
   NAD + (S)-3-Hydroxyacyl-CoA <=> H+ + NADH + 3-Oxoacyl-CoA  (cytosol)
   Genes: (GJPNBCKF_01067 or GJPNBCKF_03124) and GJPNBCKF_03969

29. (3S)-3-Hydroxyacyl-CoA hydro-lyase, EC 4.2.1.17
   (S)-3-Hydroxyacyl-CoA <=> H2O + trans-2-Enoyl-CoA  (cytosol)
   Genes: (GJPNBCKF_01067 or GJPNBCKF_03124) and (GJPNBCKF_03970 or GJPNBCKF_03971)

30. (3R)-3-Hydroxyacyl-CoA hydro-lyase, EC 4.2.1.17
   (R)-3-Hydroxyacyl-CoA <=> H2O + cis-2,3-Dehydroacyl-CoA  (cytosol)
   Genes: (GJPNBCKF_01067 or GJPNBCKF_03124) and (GJPNBCKF_03970 or GJPNBCKF_03971)

31. (S)-3-Hydroxytetradecanoyl-CoA:NAD+ oxidoreductase, EC 1.1.1.35
   H+ + NADH + 3-Oxotetradecanoyl-CoA => NAD + (S)-3-Hydroxytetradecanoyl-CoA  (cytosol)
   Genes: (GJPNBCKF_01067 or GJPNBCKF_03124) and GJPNBCKF_03969

32. (S)-3-Hydroxytetradecanoyl-CoA hydro-lyase, EC 4.2.1.17
   (S)-3-Hydroxytetradecanoyl-CoA <=> H2O + (2E)-Tetradecenoyl-CoA  (cytosol)
   Genes: (GJPNBCKF_01067 or GJPNBCKF_03124) and (GJPNBCKF_03970 or GJPNBCKF_03971)

33. rxn07679, EC 4.2.1.17
   3-Hydroxy-OPC8-CoA <=> H2O + trans-2-Enoyl-OPC8-CoA  (cytosol)
   Genes: (GJPNBCKF_01067 or GJPNBCKF_03124) and (GJPNBCKF_03970 or GJPNBCKF_03971)

34. rxn07680, EC 1.1.1.35
   NAD + 3-Hydroxy-OPC8-CoA <=> H+ + NADH + 3-Oxo-OPC8-CoA  (cytosol)
   Genes: (GJPNBCKF_01067 or GJPNBCKF_03124) and GJPNBCKF_03969

35. rxn07683, EC 4.2.1.17
   3-Hydroxy-OPC6-CoA <=> H2O + trans-2-Enoyl-OPC6-CoA  (cytosol)
   Genes: (GJPNBCKF_01067 or GJPNBCKF_03124) and (GJPNBCKF_03970 or GJPNBCKF_03971)

36. rxn07684, EC 1.1.1.35
   NAD + 3-Hydroxy-OPC6-CoA <=> H+ + NADH + 3-Oxo-OPC6-CoA  (cytosol)
   Genes: (GJPNBCKF_01067 or GJPNBCKF_03124) and GJPNBCKF_03969

37. rxn07687, EC 4.2.1.17
   3-Hydroxy-OPC4-CoA <=> H2O + trans-2-Enoyl-OPC4-CoA  (cytosol)
   Genes: (GJPNBCKF_01067 or GJPNBCKF_03124) and (GJPNBCKF_03970 or GJPNBCKF_03971)

38. rxn07688, EC 1.1.1.35
   NAD + 3-Hydroxy-OPC4-CoA <=> H+ + NADH + 3-Oxo-OPC4-CoA  (cytosol)
   Genes: (GJPNBCKF_01067 or GJPNBCKF_03124) and GJPNBCKF_03969

39. 3-hydroxy-5-methylhex-4-enoyl-CoA hydro-lyase, EC 4.2.1.17
   H2O + (2E)-5-Methylhexa-2,4-dienoyl-CoA <=> 3-Hydroxy-5-methylhex-4-enoyl-CoA  (cytosol)
   Genes: (GJPNBCKF_01067 or GJPNBCKF_03124) and (GJPNBCKF_03970 or GJPNBCKF_03971)

40. 3-hydroxy-5-methylhex-4-enoyl-CoA:NAD+ oxidoreductase, EC 1.1.1.35
   NAD + 3-Hydroxy-5-methylhex-4-enoyl-CoA <=> H+ + NADH + 5-Methyl-3-oxo-4-hexenoyl-CoA  (cytosol)
   Genes: (GJPNBCKF_01067 or GJPNBCKF_03124) and GJPNBCKF_03969

41. 3-hydroxyacyl-CoA dehydratase (3-hydroxyoctadecanoyl-CoA), EC 4.2.1.17
   (S)-3-Hydroxyoctadecanoyl-CoA <=> H2O + (2E)-Octadecenoyl-CoA  (cytosol)
   Genes: (GJPNBCKF_01067 or GJPNBCKF_03124) and (GJPNBCKF_03970 or GJPNBCKF_03971)

42. 3-hydroxyacyl-CoA dehydrogenase (3-oxooctadecanoyl-CoA), EC 1.1.1.35
   NAD + (S)-3-Hydroxyoctadecanoyl-CoA => H+ + NADH + 3-Oxostearoyl-CoA  (cytosol)
   Genes: (GJPNBCKF_01067 or GJPNBCKF_03124) and GJPNBCKF_03969

43. Enoyl-CoA hydratase, EC 4.2.1.17
   H2O + H+ + Methacrylyl-CoA <=> 3-Hydroxyisobutyryl-CoA  (cytosol)
   Genes: (GJPNBCKF_01067 or GJPNBCKF_03124) and (GJPNBCKF_03970 or GJPNBCKF_03971)

44. 3-Hydroxy-2-methylpropanoate:NAD+ oxidoreductase, EC 1.1.1.35
   NAD + (2R)-3-hydroxy-2-methylpropanoate <=> H+ + NADH + (2S)-2-methyl-3-oxopropanoate  (cytosol)
   Genes: (GJPNBCKF_01067 or GJPNBCKF_03124) and GJPNBCKF_03969

Genes: GJPNBCKF_03643, GJPNBCKF_03644, GJPNBCKF_00898, GJPNBCKF_00947, GJPNBCKF_01068, GJPNBCKF_03123, GJPNBCKF_03967, GJPNBCKF_01067, GJPNBCKF_03124, GJPNBCKF_03969, GJPNBCKF_03970, GJPNBCKF_03971

Subsystem: adipate biosynthesis